One subsystem of blankName (saracardoso/Metabolic_Models), a genome-scale metabolic model of Homo sapiens: 50 reactions and 9 genes.

- 12,15,18,21-tetracosatetraenoyl-CoA + 11 CoA + 11 H2O + 11 NAD+ + 7 O2 -> 12 acetyl-CoA + 11 H+ + 7 H2O2 + 11 NADH in the peroxisome. MAR03053, no gene assigned. Closed in the default model.
- (9Z,12Z,15Z,18Z,21Z)-tetracosapentaenoyl-CoA + 11 CoA + 11 H2O + 11 NAD+ + 6 O2 -> 12 acetyl-CoA + 11 H+ + 6 H2O2 + 11 NADH in the peroxisome. MAR03054, no gene assigned. Closed in the default model.
- (9Z,12Z,15Z,18Z)-tetracosatetraenoyl-CoA + 11 CoA + 11 H2O + 11 NAD+ + 11 O2 -> 12 acetyl-CoA + 3 H+ + 11 H2O2 + 11 NADH in the peroxisome. MAR03055, no gene assigned. Closed in the default model.
- hexacosanoyl-CoA + O2 -> (2E)-hexacosenoyl-CoA + H2O2 in the peroxisome. MAR03057 (EC 1.3.3.6), encoded by ACOX3 or ACOX1. PMID 7876265, 17458872. MetaNetX MNXR124346.
- (2E)-hexacosenoyl-CoA + H2O -> 3-hydroxyhexacosanoyl-CoA in the peroxisome. MAR03058 (EC 4.2.1.17), encoded by HADHA and EHHADH and ECI1 and ECI2. PMID 16385454, 8902629, 9089413. MetaNetX MNXR124345.
- 3-hydroxyhexacosanoyl-CoA + NAD+ -> 3-oxohexacosanoyl-CoA + H+ + NADH in the peroxisome. MAR03059 (EC 1.1.1.35, 1.1.1.211), encoded by ACAA1 and EHHADH and HSD17B4. PMID 16385454, 8902629, 9089413. MetaNetX MNXR124344.
- 3-oxohexacosanoyl-CoA + CoA -> acetyl-CoA + tetracosanoyl-CoA in the peroxisome. MAR03060 (EC 2.3.1.16), encoded by ACAA1 and MYO5B. PMID 1679347. MetaNetX MNXR124343.
- O2 + tetracosanoyl-CoA -> (2E)-tetracosenoyl-CoA + H2O2 in the peroxisome. MAR03062 (EC 1.3.3.6), encoded by ACOX3 or ACOX1. Rhea 40320, 40319.
- (2E)-tetracosenoyl-CoA + H2O -> 3-hydroxytetracosanoyl-CoA in the peroxisome. MAR03063 (EC 4.2.1.17), encoded by HADHA and EHHADH and ECI1 and ECI2.
- 3-hydroxytetracosanoyl-CoA + NAD+ -> 3-oxotetracosanoyl-CoA + H+ + NADH in the peroxisome. MAR03064 (EC 1.1.1.35, 1.1.1.211), encoded by ACAA1 and EHHADH and HSD17B4.
- 3-oxotetracosanoyl-CoA + CoA -> acetyl-CoA + docosanoyl-CoA in the peroxisome. MAR03065 (EC 2.3.1.16), encoded by ACAA1 and MYO5B.
- docosanoyl-CoA + O2 -> (2E)-docosenoyl-CoA + H2O2 in the peroxisome. MAR03066 (EC 1.3.3.6), encoded by ACOX3 or ACOX1.
- (2E)-docosenoyl-CoA + H2O -> 3-hydroxydocosanoyl-CoA in the peroxisome. MAR03067 (EC 4.2.1.17), encoded by HADHA and EHHADH and ECI1 and ECI2.
- 3-hydroxydocosanoyl-CoA + NAD+ -> 3-oxodocosanoyl-CoA + H+ + NADH in the peroxisome. MAR03068 (EC 1.1.1.35, 1.1.1.211), encoded by ACAA1 and EHHADH and HSD17B4.
- 3-oxodocosanoyl-CoA + CoA -> acetyl-CoA + eicosanoyl-CoA in the peroxisome. MAR03069 (EC 2.3.1.16), encoded by ACAA1 and MYO5B.
- eicosanoyl-CoA + O2 -> (2E)-eicosenoyl-CoA + H2O2 in the peroxisome. MAR03070 (EC 1.3.3.6), encoded by ACOX3 or ACOX1.
- (2E)-eicosenoyl-CoA + H2O -> 3-hydroxyeicosanoyl-CoA in the peroxisome. MAR03071 (EC 4.2.1.17), encoded by HADHA and EHHADH and ECI1 and ECI2.
- 3-hydroxyeicosanoyl-CoA + NAD+ -> 3-oxoeicosanoyl-CoA + H+ + NADH in the peroxisome. MAR03072 (EC 1.1.1.35, 1.1.1.211), encoded by ACAA1 and EHHADH and HSD17B4.
- 3-oxoeicosanoyl-CoA + CoA -> acetyl-CoA + stearoyl-CoA in the peroxisome. MAR03073 (EC 2.3.1.16), encoded by ACAA1 and MYO5B.
- O2 + stearoyl-CoA -> (2E)-octadecenoyl-CoA + H2O2 in the peroxisome. MAR03074 (EC 1.3.3.6), encoded by ACOX3 or ACOX1.
- (2E)-octadecenoyl-CoA + H2O -> 3-hydroxyoctadecanoyl-CoA in the peroxisome. MAR03075 (EC 4.2.1.17), encoded by HADHA and EHHADH and ECI1 and ECI2. Rhea 35349, 35347; KEGG R07760.
- 3-hydroxyoctadecanoyl-CoA + NAD+ -> 3-oxooctadecanoyl-CoA + H+ + NADH in the peroxisome. MAR03076 (EC 1.1.1.35, 1.1.1.211), encoded by ACAA1 and EHHADH and HSD17B4. Rhea 35276, 35275.
- 3-oxooctadecanoyl-CoA + CoA -> acetyl-CoA + palmitoyl-CoA in the peroxisome. MAR03077 (EC 2.3.1.16), encoded by ACAA1 and MYO5B.
- O2 + palmitoyl-CoA -> (2E)-hexadecenoyl-CoA + H2O2 in the peroxisome. MAR03078 (EC 1.3.3.6), encoded by ACOX3 or ACOX1. PMID 17603022, 6240978, 7876265. MetaNetX MNXR95367.
- (2E)-hexadecenoyl-CoA + H2O -> (S)-3-hydroxyhexadecanoyl-CoA in the peroxisome. MAR03079 (EC 4.2.1.17), encoded by HADHA and EHHADH and ECI1 and ECI2. PMID 8012501, 8188243. KEGG R04738; MetaNetX MNXR97892.
- (S)-3-hydroxyhexadecanoyl-CoA + NAD+ -> 3-oxopalmitoyl-CoA + H+ + NADH in the peroxisome. MAR03080 (EC 1.1.1.35, 1.1.1.211), encoded by ACAA1 and EHHADH and HSD17B4. PMID 10231530, 10329704, 1550553, 1651711, 7150615, 8188243, 8687463, 9553139. KEGG R04737; MetaNetX MNXR100548.
- 3-oxopalmitoyl-CoA + CoA -> acetyl-CoA + myristoyl-CoA in the peroxisome. MAR03081 (EC 2.3.1.16), encoded by ACAA1 and MYO5B. PMID 10706581, 1121274, 1679347, 3194209, 6378901, 8241273. KEGG R03991; MetaNetX MNXR95203.
- myristoyl-CoA + O2 -> (2E)-tetradecenoyl-CoA + H2O2 in the peroxisome. MAR03082 (EC 1.3.3.6), encoded by ACOX3 or ACOX1. PMID 17603022, 6240978, 7876265.
- (2E)-tetradecenoyl-CoA + H2O -> (S)-3-hydroxytetradecanoyl-CoA in the peroxisome. MAR03083 (EC 4.2.1.17), encoded by HADHA and EHHADH and ECI1 and ECI2. PMID 8012501, 8188243. KEGG R04740; MetaNetX MNXR97891.
- (S)-3-hydroxytetradecanoyl-CoA + NAD+ -> 3-oxotetradecanoyl-CoA + H+ + NADH in the peroxisome. MAR03084 (EC 1.1.1.35, 1.1.1.211), encoded by ACAA1 and EHHADH and HSD17B4. PMID 10231530, 10329704, 1550553, 1651711, 7150615, 8188243, 8687463, 9553139. KEGG R04739; MetaNetX MNXR100547.
- 3-oxotetradecanoyl-CoA + CoA -> acetyl-CoA + lauroyl-CoA in the peroxisome. MAR03085 (EC 2.3.1.16), encoded by ACAA1 and MYO5B. PMID 1121274, 1679347, 3194209, 6378901, 8241273. KEGG R03858; MetaNetX MNXR95201.
- lauroyl-CoA + O2 -> (2E)-dodecenoyl-CoA + H2O2 in the peroxisome. MAR03086 (EC 1.3.3.6), encoded by ACOX3 or ACOX1. PMID 17603022, 6240978, 7876265. MetaNetX MNXR95365.
- (2E)-dodecenoyl-CoA + H2O -> (S)-3-hydroxydodecanoyl-CoA in the peroxisome. MAR03087 (EC 4.2.1.17), encoded by HADHA and EHHADH and ECI1 and ECI2. PMID 8012501, 8188243. KEGG R04170; MetaNetX MNXR97890.
- (S)-3-hydroxydodecanoyl-CoA + NAD+ -> 3-oxododecanoyl-CoA + H+ + NADH in the peroxisome. MAR03088 (EC 1.1.1.35, 1.1.1.211), encoded by ACAA1 and EHHADH and HSD17B4. PMID 10231530, 10329704, 1550553, 1651711, 7150615, 8188243, 8687463, 9553139. KEGG R04741; MetaNetX MNXR100546.
- 3-oxododecanoyl-CoA + CoA -> acetyl-CoA + decanoyl-CoA in the peroxisome. MAR03089 (EC 2.3.1.16), encoded by ACAA1 and MYO5B. PMID 1121274, 1679347, 3194209, 6378901, 8241273. Rhea 31185, 31183; KEGG R04742; MetaNetX MNXR95199, MNXR95200.
- decanoyl-CoA + O2 -> (2E)-decenoyl-CoA + H2O2 in the peroxisome. MAR03090 (EC 1.3.3.6), encoded by ACOX3 or ACOX1. PMID 17603022, 6240978, 7876265. Rhea 40180, 40179; MetaNetX MNXR95364.
- (2E)-decenoyl-CoA + H2O -> (S)-hydroxydecanoyl-CoA in the peroxisome. MAR03091 (EC 4.2.1.17), encoded by HADHA and EHHADH and ECI1 and ECI2. PMID 8012501, 8188243. KEGG R04744; MetaNetX MNXR97889.
- (S)-hydroxydecanoyl-CoA + NAD+ -> 3-oxodecanoyl-CoA + H+ + NADH in the peroxisome. MAR03092 (EC 1.1.1.35, 1.1.1.211), encoded by ACAA1 and EHHADH and HSD17B4. PMID 10231530, 10329704, 1550553, 1651711, 7150615, 8188243, 8687463, 9553139. KEGG R04743; MetaNetX MNXR100545.
- 3-oxodecanoyl-CoA + CoA -> acetyl-CoA + octanoyl-CoA in the peroxisome. MAR03093 (EC 2.3.1.16), encoded by ACAA1 and MYO5B. PMID 1121274, 1679347, 3194209, 6378901, 8241273. Rhea 31089, 31087; KEGG R03778; MetaNetX MNXR95198.
- O2 + octanoyl-CoA -> (2E)-octenoyl-CoA + H2O2 in the peroxisome. MAR03094 (EC 1.3.3.6), encoded by ACOX3 or ACOX1. PMID 13295225, 3597357. Rhea 40176, 40175.
- (2E)-octenoyl-CoA + H2O -> (S)-hydroxyoctanoyl-CoA in the peroxisome. MAR03095 (EC 4.2.1.17), encoded by HADHA and EHHADH and ECI1 and ECI2. PMID 8012501, 8188243, 13295248. KEGG R04746.
- (S)-hydroxyoctanoyl-CoA + NAD+ -> 3-oxooctanoyl-CoA + H+ + NADH in the peroxisome. MAR03096 (EC 1.1.1.35, 1.1.1.211), encoded by ACAA1 and EHHADH and HSD17B4. PMID 10231530, 10329704, 1550553, 1651711, 7150615, 8188243, 8687463, 9553139, 8687463. KEGG R04745.
- 3-oxooctanoyl-CoA + CoA -> acetyl-CoA + hexanoyl-CoA in the peroxisome. MAR03097 (EC 2.3.1.16), encoded by ACAA1 and MYO5B. PMID 1121274, 1679347, 3194209, 6378901, 8241273, 1550553. Rhea 31205, 31203; KEGG R04747.
- hexanoyl-CoA + O2 -> (2E)-hexenoyl-CoA + H2O2 in the peroxisome. MAR03098 (EC 1.3.3.6), encoded by ACOX3 or ACOX1. PMID 13295225, 3597357. Rhea 40312, 40311.
- (2E)-hexenoyl-CoA + H2O -> (S)-hydroxyhexanoyl-CoA in the peroxisome. MAR03099 (EC 4.2.1.17), encoded by HADHA and EHHADH and ECI1 and ECI2. PMID 8012501, 8188243. KEGG R04749.
- (S)-hydroxyhexanoyl-CoA + NAD+ -> 3-oxohexanoyl-CoA + H+ + NADH in the peroxisome. MAR03100 (EC 1.1.1.35, 1.1.1.211), encoded by ACAA1 and EHHADH and HSD17B4. PMID 10231530, 10329704, 1550553, 1651711, 7150615, 8188243, 8687463, 9553139, 8687463. KEGG R04748.
- 3-oxohexanoyl-CoA + CoA -> acetyl-CoA + butyryl-CoA in the peroxisome. MAR03101 (EC 2.3.1.16), encoded by ACAA1 and MYO5B. PMID 10806397, 1121274, 1679347, 1735445, 1979337, 2048733, 3194209, 6378901, 8241273, 1550553. KEGG R01177.
- butyryl-CoA + O2 -> crotonyl-CoA + H2O2 in the peroxisome. MAR03102 (EC 1.3.3.6), encoded by ACOX3 or ACOX1. PMID 13295225, 3597357.
- crotonyl-CoA + H2O -> (S)-3-hydroxybutyryl-CoA in the peroxisome. MAR03103 (EC 4.2.1.17), encoded by HADHA and EHHADH and ECI1 and ECI2. PMID 1735445, 8012501, 8188243, 13295248. KEGG R03026.
- (S)-3-hydroxybutyryl-CoA + NAD+ -> acetoacetyl-CoA + H+ + NADH in the peroxisome. MAR03104 (EC 1.1.1.35, 1.1.1.211), encoded by ACAA1 and EHHADH and HSD17B4. PMID 10231530, 10329704, 1651711, 1735445, 6773478, 7150615, 8188243, 8687463, 9553139, 8687463, 10231530. KEGG R01975.

Genes: ACOX3, ACOX1, HADHA, EHHADH, ECI1, ECI2, ACAA1, HSD17B4, MYO5B

Subsystem: Beta oxidation of even-chain fatty acids (peroxisomal)